One subsystem of AGORA2 Enterococcus sp GMD2E, a genome-scale metabolic model of Enterococcus sp GMD2E, version 2.01: 6 reactions.

1. Cobinamide adenyltransferase, EC 2.5.1.17
   ATP + Cobinamide + H+ ⇌ Adenosyl cobinamide + triphosphate(5-)  (cytosol)

2. Adenosyl cobinamide kinase, EC 2.7.1.156
   Adenosyl cobinamide + ATP → Adenosyl cobinamide phosphate + ADP + H+  (cytosol)

3. Adenosyl cobinamide phosphate guanyltransferase, EC 2.7.1.156
   Adenosyl cobinamide phosphate + GTP + H+ → Adenosine-GDP-cobinamide + Diphosphate  (cytosol)

4. Adenosylcobalamin 5-phosphate synthase, EC 3.1.3.73
   Adenosine-GDP-cobinamide + N1-(alpha-D-ribosyl)-5,6-dimethylbenzimidazole → Adenosylcobalamin + GMP + H+  (cytosol)

5. Oxygen Independent coproporphyrinogen-III oxidase, EC 1.3.99.22
   2 S-Adenosyl-L-methionine + Coproporphyrinogen III → 2 CO2 + 2 5-Deoxyadenosine + 2 L-methionine + Protoporphyrinogen IX  (cytosol)

6. alpha-ribazole 5-phosphate phosphatase, EC 3.1.3.-
   N1-(5-Phospho-alpha-D-ribosyl)-5,6-dimethylbenzimidazole + H2O → phosphate + N1-(alpha-D-ribosyl)-5,6-dimethylbenzimidazole  (cytosol)

Subsystem: Vitamin B12 metabolism